EMBL GEMs Libanicoccus massiliensis Marseille P3237: genome-scale metabolic model of Libanicoccus massiliensis Marseille P3237
Built automatically with CarveMe from the RefSeq genome (Machado et al. 2018, PMID 30192979).

The model has 1002 reactions, 785 metabolites and 454 genes. Metabolites by compartment: cytosol 556, periplasm 116, extracellular space 113.
The model file names no subsystems; reactions are grouped by the subsystem or pathway that their identifiers have in BiGG, VMH, KEGG or MetaCyc, so a group may be only a fragment of its pathway.

Subsystems (reactions, genes):
- Exchange and demand reactions: 116, 0
- Transport, Inner Membrane: 79, 36
- Alternate Carbon Metabolism: 71, 56
- Glycerophospholipid metabolism: 71, 9
- Cofactor and Prosthetic Group Biosynthesis: 67, 50
- Nucleotide Salvage Pathway: 66, 38
- Transport: 56, 55
- Cell Envelope Biosynthesis: 40, 28
- Transport, Outer Membrane Porin: 32, 1
- Transport, extracellular: 29, 9
- Inorganic Ion Transport and Metabolism: 29, 10
- Arginine and proline metabolism: 23, 16
- Purine and Pyrimidine Biosynthesis: 23, 19
- Glycolysis / Gluconeogenesis: 21, 25
- Membrane Lipid Metabolism: 19, 2
- Reactions with no subsystem: 16, 9
- Tyrosine, Tryptophan, and Phenylalanine Metabolism: 13, 14
- Methionine Metabolism: 12, 9
- Threonine and Lysine Metabolism: 12, 15
- Pyruvate metabolism: 11, 11
- Cysteine Metabolism: 11, 7
- Histidine metabolism: 11, 10
- Citric Acid Cycle: 8, 3
- Amino acids and related molecules: 8, 6
- Folate Metabolism: 8, 5
- Valine, leucine, and isoleucine metabolism: 8, 5
- Pentose phosphate pathway: 7, 12
- 4 hydroxyphenylacetate catabolism: 6, 1
- Murein Biosynthesis: 5, 4
- Alanine and Aspartate Metabolism: 5, 10
- Methylglyoxal Metabolism: 5, 7
- Murein Recycling: 4, 0
- Transport, Outer Membrane: 4, 1
- Energy Metabolism: 4, 5
- Glutamate metabolism: 4, 5
- Lipopolysaccharide Biosynthesis / Recycling: 4, 0
- Anaplerotic Reactions: 4, 5
- Lipids: 3, 0
- Lysine biosynthesis: 3, 2
- Nucleotide Metabolism: 3, 3
- TCA cycle: 3, 2
- Glycerolipid metabolism: 3, 3
- Carbohydrates and related molecules: 3, 2
- Nitrogen metabolism: 3, 1
- Valine, leucine and isoleucine degradation: 3, 0
- Fatty Acid Metabolism: 3, 0
- Galactose metabolism: 3, 1
- NAD Metabolism: 3, 3
- Amino Acid Metabolism: 3, 4
- Glycine and Serine Metabolism: 3, 6
- Nucleotides: 2, 1
- Tryptophan metabolism: 2, 3
- Aromatic Compound degradation: 2, 0
- Oxidative Phosphorylation: 2, 2
- Aromatic Compounds Degradation, Toluene Pathway: 2, 0
- Pyrimidine metabolism: 2, 2
- Polyprenyl Metabolism: 2, 1
- Fructose and mannose metabolism: 2, 3
- Phosphate and sulfur: 2, 0
- Central Metabolism: 2, 2
- Vitamins and Cofactor Biosynthesis: 2, 2
- Biomass and maintenance functions: 2, 3
- Sulfur metabolism: 2, 0
- Tyrosine metabolism: 1, 0
- Aminosugars metabolism: 1, 0
- Pyruvate Met: 1, 1
- Coenzymes and prosthetic groups: 1, 0
- IMP Biosynthesis: 1, 1
- 1 2 Propanediol Catabolism: 1, 0
- ATP-driven transport: 1, 0
- Glycine, serine and threonine metabolism: 1, 0
- Other Amino Acid Metabolism: 1, 2
- Secondary transporters: 1, 2
- Membrane bioenergetics: 1, 1
- Glyoxylate Metabolism: 1, 0
- Glyoxylate and dicarboxylate metabolism: 1, 1
- Butanoate metabolism: 1, 0
- Citrate cycle (TCA cycle): 1, 1
- Starch and sucrose metabolism: 1, 1
- Inositol phosphate metabolism: 1, 1
- Folate biosynthesis: 1, 0
- Respiration: 1, 1
- CoA Biosynthesis: 1, 1
- Nucleotides and nucleic acids: 1, 1
- Alanine, aspartate and glutamate metabolism: 1, 0
- Oxidoreduction of electron transfer metabolites: 1, 0
- Glycine, serine, alanine, and threonine metabolism: 1, 1
- Aminosugar metabolism: 1, 1

Biomass reaction Biomass reaction: 0.000215957 10-Formyltetrahydrofolate + 0.497466 L-Alanine + 0.000215957 S-Adenosyl-L-methionine + 0.286451 L-Arginine + 0.233442 L-Asparagine + 0.233442 L-Aspartate + 52.4155 ATP + 0.00504062 Calcium + 0.00504062 Chloride + 0.000557809 Coenzyme A + 9.68419e-05 Co2+ + 0.129292 CTP + 0.000686609 Cu2+ + 0.0886878 L-Cysteine + 0.0253397 DATP + 0.0261638 DCTP + 0.0261638 DGTP + 0.0253397 DTTP + 0.000215957 Flavin adenine dinucleotide oxidized + 0.00650293 Fe2+ + 0.00756142 Fe3+ + 0.254849 L-Glutamine + 0.254849 L-Glutamate + 0.59329 Glycine + 0.208303 GTP + 47.0666 H2O + 0.0917461 L-Histidine + 0.281354 L-Isoleucine + 0.189029 Potassium + 0.436303 L-Leucine + 0.332324 L-Lysine + 0.148832 L-Methionine + 0.00840103 Magnesium + 0.000215957 5,10-Methylenetetrahydrofolate + 0.000669178 Mn2+ + 9.68419e-05 Menaquinol 8 + 0.00177318 Nicotinamide adenine dinucleotide + 0.000432883 Nicotinamide adenine dinucleotide phosphate + 0.179414 L-Phenylalanine + 0.214074 L-Proline + 0.000215957 Pyridoxal 5'-phosphate + 0.000215957 Riboflavin + 0.208977 L-Serine + 0.004201 Sulfate + 0.000215957 5,6,7,8-Tetrahydrofolate + 0.000215957 Thiamine diphosphate + 0.245675 L-Threonine + 0.0550478 L-Tryptophan + 0.133541 L-Tyrosine + 0.0968419 Undecaprenyl-diphospho-N-acetylmuramoyl-(N-acetylglucosamine)-L-ala-D-glu-meso-2,6-diaminopimeloyl-D-ala-D-ala + 0.139553 UTP + 0.409798 L-Valine + 0.000330231 Zinc => 52.2462 ADP + 52.2462 H+ + 52.242 Phosphate + 0.749462 Diphosphate